gondoate biosynthesis (anaerobic) in an organism or community that the file does not name
Subsystem of 4_gapfilling_aucome (AuReMe/MeneVal), a genome-scale metabolic model of an organism or community that the file does not name. It holds 4 reactions and 6 genes.

1. 3-oxoacyl-[acyl-carrier-protein] synthase I (RXN-16629)
   an oleoyl-[acp] + a malonyl-[acp] + H+ => an (11Z)-3-oxo-icos-11-enoyl-[acp] + a soluble [acyl-carrier protein] + CO2  (cytosol)
   Genes: (c1365) or (c2869) or (c1360)

2. 3-oxoacyl-[acyl-carrier protein] reductase (RXN-16630)
   an (11Z)-3-oxo-icos-11-enoyl-[acp] + NADPH + H+ => a (3R,11Z)-3-hydroxy-icos-11-enoyl-[acp] + NADP+  (cytosol)
   Genes: c1187

3. 3-hydroxydecanoyl-[acyl-carrier-protein] dehydratase (RXN-16631)
   a (3R,11Z)-3-hydroxy-icos-11-enoyl-[acp] => a (2E,11Z)-icosa-2,11-dienoyl-[acp] + H2O  (cytosol)
   Genes: c1090

4. Enoyl-[acyl-carrier-protein] reductase (NADH) (RXN-16632)
   a (2E,11Z)-icosa-2,11-dienoyl-[acp] + NADH + H+ => a gondoyl-[acp] + NAD+  (cytosol)
   Genes: c1759